One subsystem of 553190.4 (emmamglass/bacterialvaginosis_interactions), a genome-scale metabolic model of Gardnerella vaginalis 409-05: 4 reactions and 6 genes.
The model file names no subsystems; reactions are grouped by the subsystem or pathway that their identifiers have in BiGG, VMH, KEGG or MetaCyc, so a group may be only a fragment of its pathway.
Gene identifiers with a prefix, such as gwc:GWCH70_0704, appear to be sequence matches in KEGG and can belong to other species.

reaction | equation | compartment | EC | gene rule | PMID
Sucrose Alpha-Glucohydrolase | Sucrose + H2O <-> D-Fructose + ALPHA-D-GLUCOSE | cytosol | 3.2.1.10, 3.2.1.20, 3.2.1.26 | gwc:GWCH70_0704 or gva:HMPREF0424_1332 | -
Lactose galactohydrolase | beta-Lactose + H2O <-> beta D-Galactose + ALPHA-D-GLUCOSE | cytosol | 3.2.1.108 | bbf:BBB_0459 | -
4-epimerase | UDP-glucose <-> UDP-galactose | cytosol | 5.1.3.2 | gva:HMPREF0424_1119 | -
UDP-D-galactopyranose furanomutase | UDP-galactose <-> UDP-D-galacto-1,4-furanose | cytosol | 5.4.99.9 | gva:HMPREF0424_1179 or lacy:A4V08_23345 | -

Subsystem: Galactose metabolism